SRR9205872.asm1 (Gibbons-Lab/2021_microbiome_course_data): Anaplerotic Reactions
Organism: an organism or community that the file does not name
4 reactions and 4 genes.
The model file names no subsystems; reactions are grouped by the subsystem or pathway that their identifiers have in BiGG, VMH, KEGG or MetaCyc, so a group may be only a fragment of its pathway.

1. Malic enzyme (NAD), EC 1.1.1.38, 1.1.1.39
   L-Malate + NAD+ → CO2 + NADH + Pyruvate  (cytosol)
   Genes: k141_1517_12

2. Malic enzyme (NADP), EC 1.1.1.40
   L-Malate + NADP+ → CO2 + NADPH + Pyruvate  (cytosol)
   Genes: k141_1517_12

3. Inorganic diphosphatase, EC 3.6.1.1
   H2O + Diphosphate → H+ + 2 Phosphate  (cytosol)
   Genes: k141_2009_26 or k141_982_84

4. Phosphoenolpyruvate carboxykinase, EC 4.1.1.49
   ATP + Oxaloacetate → ADP + CO2 + Phosphoenolpyruvate  (cytosol)
   Genes: k141_1185_67

Genes: k141_1517_12, k141_2009_26, k141_982_84, k141_1185_67